AGORA2 Enorma massiliensis phI: Alanine and aspartate metabolism
Organism: Enorma massiliensis phI
6 reactions and 9 genes.

- L-alanine <=> D-alanine in the cytosol. Alanine Racemase (EC 5.1.1.1), encoded by alr [HGEM_RS06775].
- 2 D-alanine + ATP => ADP + D-Alanyl-D-alanine + H+ + phosphate in the cytosol. D-alanine--D-alanine ligase (EC 6.3.2.4), encoded by HGEM_RS00415 or HGEM_RS03540.
- L-asparagine + H2O => L-aspartate + Ammonium in the cytosol. L-Asparagine Amidohydrolase / Cyanoamino Acid Metabolism / Nitrogen Metabolism Ec:3.5.1.1 Ec:3.5.1.38, encoded by HGEM_RS08275.
- L-aspartate + ATP + L-citrulline => AMP + N(omega)-(L-Arginino)succinate + H+ + Diphosphate in the cytosol. Argininosuccinate Synthase (EC 6.3.4.5), encoded by HGEM_RS03470.
- N(omega)-(L-Arginino)succinate <=> L-arginine + Fumarate in the cytosol. Argininosuccinate Lyase (EC 4.3.2.1), encoded by argH [HGEM_RS03480].
- 2-Oxoglutarate + L-aspartate <=> L-glutamate + Oxaloacetate in the cytosol. Aspartate Transaminase (EC 2.6.1.1), encoded by (HGEM_RS00195 or HGEM_RS01460 or HGEM_RS03790) or HGEM_RS00195.